AGORA2 Staphylococcus aureus subsp aureus VH60: genome-scale metabolic model of Staphylococcus aureus subsp aureus VH60 (version 2.01)
AGORA2 reconstructs the metabolism of human-associated microbes: drafts from KBase/ModelSEED refined with the DEMETER pipeline (Heinken et al. 2023, PMID 36658342).

The model has 1410 reactions, 1172 metabolites and 830 genes. Metabolites by compartment: cytosol 1005, extracellular space 167.

Subsystems (reactions, genes):
- Transport, extracellular: 189, 147
- Exchange/demand reaction: 184, 111
- Glycerophospholipid metabolism: 160, 21
- Fatty acid synthesis: 124, 11
- Cell wall biosynthesis: 74, 32
- Nucleotide interconversion: 67, 30
- Valine, leucine, and isoleucine metabolism: 33, 26
- Glycolysis/gluconeogenesis: 33, 32
- Ubiquinone and other terpenoid-quinone biosynthesis: 24, 9
- Arginine and proline metabolism: 24, 25
- Folate metabolism: 24, 20
- Pyrimidine synthesis: 23, 14
- Pyruvate metabolism: 22, 26
- Glycine, serine, alanine, and threonine metabolism: 22, 23
- Citric acid cycle: 21, 22
- Pentose phosphate pathway: 20, 20
- Methionine and cysteine metabolism: 19, 21
- Peptide metabolism: 18, 3
- Histidine metabolism: 17, 17
- Reactions with no subsystem: 15, 20
- Vitamin B2 metabolism: 14, 13
- Aminosugar metabolism: 13, 16
- Thiamine metabolism: 12, 9
- Vitamin B12 metabolism: 11, 3
- CoA synthesis: 11, 10
- Purine synthesis: 11, 11
- Phenylalanine metabolism: 11, 11
- Purine catabolism: 10, 9
- Heme synthesis: 10, 10
- Pyrimidine catabolism: 10, 4
- NAD metabolism: 10, 8
- Galactose metabolism: 9, 8
- Tryptophan metabolism: 9, 14
- Fatty acid oxidation: 9, 8
- Lysine metabolism: 8, 9
- Alanine and aspartate metabolism: 8, 8
- Terpenoid backbone biosynthesis: 8, 5
- Drug metabolism: 7, 4
- Glutamate metabolism: 7, 8
- Glyoxylate and dicarboxylate metabolism: 7, 9
- Glutathione metabolism: 6, 4
- Urea cycle: 6, 7
- Cholesterol metabolism: 6, 5
- Fructose and mannose metabolism: 6, 6
- Propanoate metabolism: 5, 7
- Butanoate metabolism: 5, 5
- Biotin metabolism: 5, 6
- Squalene and cholesterol synthesis: 5, 6
- Starch and sucrose metabolism: 5, 3
- Unassigned: 5, 4
- Beta-alanine metabolism: 4, 3
- Nucleotide salvage pathway: 4, 4
- Pentose and glucuronate interconversions: 3, 3
- Tetrahydrobiopterin metabolism: 3, 2
- Naphthalene degradation: 3, 1
- Inositol phosphate metabolism: 3, 1
- Tyrosine metabolism: 3, 4
- ROS detoxification: 3, 8
- Polycyclic aromatic hydrocarbon degradation: 2, 1
- Vitamin B6 metabolism: 2, 3
- Aminobenzoate degradation: 2, 2
- Methane metabolism: 2, 2
- Oxidative phosphorylation: 2, 5
- tRNA Charging: 2, 2
- Nitrogen metabolism: 2, 1
- Sulfur metabolism: 2, 4
- Benzoate degradation: 1, 1
- Miscellaneous: 1, 0
- Selenoamino acid metabolism: 1, 1
- Biosynthesis of siderophore group nonribosomal peptides: 1, 1
- Lipoate metabolism: 1, 2
- Others: 1, 1